# Metabolic pathways - Castellaniella defragrans (part 5 of 8)
KEGG pathway cdn01100
Organism: Castellaniella defragrans (Prokaryotes > Bacteria > Betaproteobacteria > Castellaniella)
Genes are placed on KEGG's reference pathway by orthology. The organism may not use every step.

[Thiamine biosynthesis, prokaryotes, AIR (+ DXP/tyrosine) => TMP/TPP (module M00127, partly present)]
(4) 1-Deoxy-D-xylulose 5-phosphate + Iminoglycine + Thiocarboxy-[sulfur-carrier protein] <=> 2-[(2R,5Z)-2-Carboxy-4-methylthiazol-5(2H)-ylidene]ethyl phosphate. 1-Deoxy-D-xylulose 5-phosphate + Iminoglycine + Thiocarboxy-[sulfur-carrier protein] <=> 2-[(2R,5Z)-2-Carboxy-4-methylthiazol-5(2H)-ylidene]ethyl phosphate + Sulfur-carrier protein + 2 H2O (R10247, EC 2.8.1.10). Catalysed by thiazole synthase: BN940_03491.
(5) 2-[(2R,5Z)-2-Carboxy-4-methylthiazol-5(2H)-ylidene]ethyl phosphate <=> 2-(2-Carboxy-4-methylthiazol-5-yl)ethyl phosphate. Reaction R09977. No gene is listed for this step.
(6) New starting compound: Aminoimidazole ribotide <=> 4-Amino-2-methyl-5-(phosphooxymethyl)pyrimidine. Aminoimidazole ribotide + S-Adenosyl-L-methionine <=> 4-Amino-2-methyl-5-(phosphooxymethyl)pyrimidine + 5'-Deoxyadenosine + L-Methionine + Formate + CO (R03472, EC 4.1.99.17). Catalysed by phosphomethylpyrimidine synthase: BN940_17886.
(7) 4-Amino-2-methyl-5-(phosphooxymethyl)pyrimidine <=> 4-Amino-5-hydroxymethyl-2-methylpyrimidine diphosphate. ATP + 4-Amino-2-methyl-5-(phosphooxymethyl)pyrimidine <=> ADP + 4-Amino-5-hydroxymethyl-2-methylpyrimidine diphosphate (R04509, EC 2.7.4.7). Catalysed by hydroxymethylpyrimidine/phosphomethylpyrimidine kinase: BN940_03486, BN940_17811.
(8) 4-Amino-5-hydroxymethyl-2-methylpyrimidine diphosphate + 2-(2-Carboxy-4-methylthiazol-5-yl)ethyl phosphate <=> Thiamin monophosphate. 4-Amino-5-hydroxymethyl-2-methylpyrimidine diphosphate + 2-(2-Carboxy-4-methylthiazol-5-yl)ethyl phosphate <=> Thiamin monophosphate + Diphosphate + CO2 (R10712, EC 2.5.1.3). Catalysed by thiamine-phosphate pyrophosphorylase: BN940_17816.
(9) Thiamin monophosphate <=> Thiamin diphosphate. ATP + Thiamin monophosphate <=> ADP + Thiamin diphosphate (R00617, EC 2.7.4.16). Catalysed by thiamine-monophosphate kinase: BN940_17126.

[Denitrification, nitrate => nitrogen (module M00529, partly present)]
(1) Nitrate <=> Nitrite. Reaction R00798 (BN940_15761, BN940_15756, BN940_15746), as in step 1 of module M00530.
(2) Nitrite <=> Nitric oxide. Nitric oxide + H2O + Ferricytochrome c <=> Nitrite + Ferrocytochrome c + H+ (R00783, EC 1.7.2.1). Catalysed by nitrite reductase (NO-forming): BN940_02156, BN940_07386. Alternatively: Nitric oxide + H2O + Oxidized azurin <=> Nitrite + Reduced azurin + H+ (R00785, EC 1.7.2.1). Catalysed by nitrite reductase (NO-forming): BN940_02156, BN940_07386.
(3) Nitric oxide <=> Nitrous oxide. 2 Nitric oxide + 2 Ferrocytochrome c + 2 H+ <=> Nitrous oxide + 2 Ferricytochrome c + H2O (R00294, EC 1.7.2.5). Catalysed by nitric oxide reductase subunit B: BN940_10491, BN940_12031.
(4) Nitrous oxide <=> Nitrogen. Nitrogen + 2 Ferricytochrome c + H2O <=> Nitrous oxide + 2 Ferrocytochrome c + 2 H+ (R02804, EC 1.7.2.4). Catalysed by nitrous-oxide reductase: BN940_13246.

[Purine degradation, xanthine => urea (module M00546, partly present)]
(1) Xanthine <=> Urate. Reaction R02103 (BN940_01236, BN940_01241), as in step 7 of module M00958.
(2) Urate <=> 5-Hydroxyisourate. Reaction R02106 or R09514. No gene is listed for this step.
(3) 5-Hydroxyisourate <=> 5-Hydroxy-2-oxo-4-ureido-2,5-dihydro-1H-imidazole-5-carboxylate. 5-Hydroxyisourate + H2O <=> 5-Hydroxy-2-oxo-4-ureido-2,5-dihydro-1H-imidazole-5-carboxylate (R06601, EC 3.5.2.17). Catalysed by 5-hydroxyisourate hydrolase: BN940_08211.
(4) 5-Hydroxy-2-oxo-4-ureido-2,5-dihydro-1H-imidazole-5-carboxylate <=> (S)-Allantoin. 5-Hydroxy-2-oxo-4-ureido-2,5-dihydro-1H-imidazole-5-carboxylate <=> (S)-Allantoin + CO2 (R06604, EC 4.1.1.97). Catalysed by 2-oxo-4-hydroxy-4-carboxy-5-ureidoimidazoline decarboxylase: BN940_01211.
(5) (S)-Allantoin <=> Allantoate. (S)-Allantoin + H2O <=> Allantoate (R02425, EC 3.5.2.5). Catalysed by allantoinase: BN940_08221.
(6) Allantoate <=> Urea. Allantoate + H2O <=> (S)-Ureidoglycolate + Urea (R02422, EC 3.5.3.4). Catalysed by allantoicase: BN940_08226.

[Trehalose biosynthesis, D-glucose-1P => trehalose (module M00565, partly present)]
(1) D-Glucose 1-phosphate <=> ADP-glucose. Reaction R00948. No gene is listed for this step.
(2) ADP-glucose <=> Amylose. ADP-glucose + Amylose <=> ADP + Amylose (R02421, EC 2.4.1.21). Catalysed by starch synthase: BN940_13466.
(3) Amylose <=> Starch (R02110, EC 2.4.1.18). Catalysed by 1,4-alpha-glucan branching enzyme: BN940_11231.
(4) Starch <=> Maltodextrin. Starch + n H2O <=> (n+1) Maltodextrin (R11261, EC 3.2.1.68). Catalysed by isoamylase: BN940_11226.
(5) Maltodextrin <=> 1-alpha-D-[(1->4)-alpha-D-Glucosyl](n-1)-alpha-D-glucopyranoside (R01824, EC 5.4.99.15). Catalysed by (1->4)-alpha-D-glucan 1-alpha-D-glucosylmutase: BN940_13541.
(6) 1-alpha-D-[(1->4)-alpha-D-Glucosyl](n-1)-alpha-D-glucopyranoside <=> alpha,alpha-Trehalose. 1-alpha-D-[(1->4)-alpha-D-Glucosyl](n-1)-alpha-D-glucopyranoside + H2O <=> alpha,alpha-Trehalose + Maltodextrin (R11256, EC 3.2.1.141). Catalysed by maltooligosyltrehalose trehalohydrolase: BN940_13536.

[NAD biosynthesis, tryptophan => quinolinate => NAD (module M00912, partly present)]
(1) L-Tryptophan <=> L-Formylkynurenine. Reaction R00678. No gene is listed for this step.
(2) L-Formylkynurenine <=> L-Kynurenine. Reaction R01959. No gene is listed for this step.
(3) L-Kynurenine <=> 3-Hydroxy-L-kynurenine. Reaction R01960. No gene is listed for this step.
(4) 3-Hydroxy-L-kynurenine <=> 3-Hydroxyanthranilate. 3-Hydroxy-L-kynurenine + H2O <=> 3-Hydroxyanthranilate + L-Alanine (R02668, EC 3.7.1.3). Catalysed by kynureninase: BN940_01126.
(5) 3-Hydroxyanthranilate <=> 2-Amino-3-carboxymuconate semialdehyde. 3-Hydroxyanthranilate + Oxygen <=> 2-Amino-3-carboxymuconate semialdehyde (R02665, EC 1.13.11.6). Catalysed by 3-hydroxyanthranilate 3,4-dioxygenase: BN940_01156.
(6) 2-Amino-3-carboxymuconate semialdehyde <=> Quinolinate. Quinolinate + H2O <=> 2-Amino-3-carboxymuconate semialdehyde (R04293). Non-enzymatic.
(7) Quinolinate <=> Nicotinate D-ribonucleotide. Reaction R03348 (BN940_10286), as in step 3 of module M00115.
(8) Nicotinate D-ribonucleotide <=> Deamino-NAD+. Reaction R03005 (BN940_12216), as in step 4 of module M00115.
(9) Deamino-NAD+ <=> NAD+. Reaction R00189 (BN940_03966), as in step 5 of module M00115.

[GABA (gamma-Aminobutyrate) shunt (module M00027, partly present)]
(1) L-Glutamate <=> 4-Aminobutanoate. Reaction R00261. No gene is listed for this step.
(2) 4-Aminobutanoate <=> Succinate semialdehyde. 4-Aminobutanoate + 2-Oxoglutarate <=> Succinate semialdehyde + L-Glutamate (R01648, EC 2.6.1.19). Catalysed by 4-aminobutyrate aminotransferase: BN940_13056. Alternatively: 4-Aminobutanoate + Pyruvate <=> Succinate semialdehyde + L-Alanine (R10178, EC 2.6.1.96). Catalysed by 4-aminobutyrate---pyruvate transaminase: BN940_12961, BN940_13021.
(3) Succinate semialdehyde <=> Succinate. Succinate semialdehyde + NAD+ + H2O <=> Succinate + NADH + H+ (R00713, EC 1.2.1.16). Catalysed by succinate-semialdehyde dehydrogenase / glutarate-semialdehyde dehydrogenase: BN940_03696, BN940_16451. Alternatively: Succinate semialdehyde + NADP+ + H2O <=> Succinate + NADPH + H+ (R00714, EC 1.2.1.16, 1.2.1.79). Catalysed by succinate-semialdehyde dehydrogenase / glutarate-semialdehyde dehydrogenase: BN940_03696, BN940_16451.

[Tryptophan metabolism, tryptophan => kynurenine => 2-aminomuconate (module M00038, partly present)]
(1) L-Tryptophan <=> L-Formylkynurenine. Reaction R00678. No gene is listed for this step.
(2) L-Formylkynurenine <=> L-Kynurenine. Reaction R01959. No gene is listed for this step.
(3) L-Kynurenine <=> 3-Hydroxy-L-kynurenine. Reaction R01960. No gene is listed for this step.
(4) 3-Hydroxy-L-kynurenine <=> 3-Hydroxyanthranilate. Reaction R02668 (BN940_01126), as in step 4 of module M00912.
(5) 3-Hydroxyanthranilate <=> 2-Amino-3-carboxymuconate semialdehyde. Reaction R02665 (BN940_01156), as in step 5 of module M00912.
(6) 2-Amino-3-carboxymuconate semialdehyde <=> 2-Aminomuconate semialdehyde. 2-Amino-3-carboxymuconate semialdehyde <=> 2-Aminomuconate semialdehyde + CO2 (R04323, EC 4.1.1.45). Catalysed by aminocarboxymuconate-semialdehyde decarboxylase: BN940_01161.
(7) 2-Aminomuconate semialdehyde <=> 2-Aminomuconate. 2-Aminomuconate semialdehyde + NAD+ + H2O <=> 2-Aminomuconate + H+ + NADH (R03889, EC 1.2.1.32). Catalysed by aminomuconate-semialdehyde/2-hydroxymuconate-6-semialdehyde dehydrogenase: BN940_01146, BN940_04321.

[Betaine degradation, bacteria, betaine => pyruvate (module M00975, partly present)]
(1) Betaine <=> N,N-Dimethylglycine. Reaction R13016. No gene is listed for this step.
(2) N,N-Dimethylglycine <=> Sarcosine. Reaction R01564 or R01565 or R13028. No gene is listed for this step.
(3) Sarcosine <=> Glycine. Sarcosine + H2O + Oxygen <=> Glycine + Formaldehyde + Hydrogen peroxide (R00610, EC 1.5.3.1). Catalysed by sarcosine oxidase, subunit alpha: BN940_07906; sarcosine oxidase, subunit beta: BN940_07896; sarcosine oxidase, subunit delta: BN940_07901; sarcosine oxidase, subunit gamma: BN940_07911. Alternatively: Sarcosine + Tetrahydrofolate + Oxygen <=> Glycine + 5,10-Methylenetetrahydrofolate + Hydrogen peroxide (R12967, EC 1.5.3.24). Catalysed by sarcosine oxidase, subunit alpha: BN940_07906; sarcosine oxidase, subunit beta: BN940_07896; sarcosine oxidase, subunit delta: BN940_07901; sarcosine oxidase, subunit gamma: BN940_07911.
(4) Glycine <=> L-Serine. Reaction R00945 (BN940_07831, BN940_17616), as in step 1 of module M00346.
(5) L-Serine <=> Pyruvate. L-Serine <=> Pyruvate + Ammonia (R00220, EC 4.3.1.17, 4.3.1.19). Catalysed by L-serine dehydratase: BN940_04226; threonine dehydratase: BN940_03441.

[CDP-Abe biosynthesis, Glc-1P => CDP-Abe (module M01030, partly present)]
(1) D-Glucose 1-phosphate <=> CDP-glucose. CTP + D-Glucose 1-phosphate <=> Diphosphate + CDP-glucose (R00956, EC 2.7.7.33). Catalysed by glucose-1-phosphate cytidylyltransferase: BN940_10751.
(2) CDP-glucose <=> CDP-4-dehydro-6-deoxy-D-glucose. CDP-glucose <=> CDP-4-dehydro-6-deoxy-D-glucose + H2O (R02426, EC 4.2.1.45). Catalysed by CDP-glucose 4,6-dehydratase: BN940_10746.
(3) CDP-4-dehydro-6-deoxy-D-glucose <=> CDP-4-dehydro-3,6-dideoxy-D-glucose. CDP-4-dehydro-3,6-dideoxy-D-glucose + NAD+ + H2O <=> CDP-4-dehydro-6-deoxy-D-glucose + NADH + H+ (R03391, EC 1.17.1.1). Catalysed by CDP-4-dehydro-6-deoxyglucose reductase, E3: BN940_08136. Alternatively: CDP-4-dehydro-3,6-dideoxy-D-glucose + NADP+ + H2O <=> CDP-4-dehydro-6-deoxy-D-glucose + NADPH + H+ (R03392, EC 1.17.1.1). Catalysed by CDP-4-dehydro-6-deoxyglucose reductase, E3: BN940_08136.
(4) CDP-4-dehydro-3,6-dideoxy-D-glucose <=> CDP-abequose. Reaction R08711. No gene is listed for this step.

[Methionine degradation (module M00035, partly present)]
(1) L-Methionine <=> S-Adenosyl-L-methionine. Orthophosphate + Diphosphate + S-Adenosyl-L-methionine <=> ATP + L-Methionine + H2O (R00177, EC 2.5.1.6). Catalysed by S-adenosylmethionine synthetase: BN940_02311.
(2) S-Adenosyl-L-methionine <=> S-Adenosyl-L-homocysteine. S-Adenosyl-L-methionine + DNA cytosine <=> S-Adenosyl-L-homocysteine + 5-Methylcytosine in DNA (R04858, EC 2.1.1.37). Catalysed by DNA (cytosine-5)-methyltransferase 1: BN940_06511, BN940_09361.
(3) S-Adenosyl-L-homocysteine <=> L-Homocysteine. S-Adenosyl-L-homocysteine + H2O <=> Adenosine + L-Homocysteine (R00192, EC 3.13.2.1). Catalysed by adenosylhomocysteinase: BN940_02386.
(4) L-Serine + L-Homocysteine <=> L-Cystathionine. Reaction R01290. No gene is listed for this step.

[GABA biosynthesis, prokaryotes, putrescine => GABA (module M00136, partly present)]
(1) Putrescine <=> gamma-L-Glutamylputrescine. Reaction R07414. No gene is listed for this step.
(2) gamma-L-Glutamylputrescine <=> gamma-Glutamyl-gamma-aminobutyraldehyde. gamma-L-Glutamylputrescine + H2O + Oxygen <=> gamma-Glutamyl-gamma-aminobutyraldehyde + Ammonia + Hydrogen peroxide (R07415, EC 1.4.3.-). Catalysed by gamma-glutamylputrescine oxidase: BN940_01276.
(3) gamma-Glutamyl-gamma-aminobutyraldehyde <=> 4-(L-gamma-Glutamylamino)butanoate. gamma-Glutamyl-gamma-aminobutyraldehyde + NAD+ + H2O <=> 4-(L-gamma-Glutamylamino)butanoate + NADH + H+ (R07417, EC 1.2.1.99). Catalysed by 4-(gamma-glutamylamino)butanal dehydrogenase: BN940_07956, BN940_12981, BN940_17221. Alternatively: gamma-Glutamyl-gamma-aminobutyraldehyde + NADP+ + H2O <=> 4-(L-gamma-Glutamylamino)butanoate + NADPH + H+ (R07418, EC 1.2.1.99). Catalysed by 4-(gamma-glutamylamino)butanal dehydrogenase: BN940_07956, BN940_12981, BN940_17221.
(4) 4-(L-gamma-Glutamylamino)butanoate <=> 4-Aminobutanoate. Reaction R07419. No gene is listed for this step.

[C1-unit interconversion, prokaryotes (module M00140, partly present)]
(1) Tetrahydrofolate <=> 5,10-Methylenetetrahydrofolate. Reaction R00945 (BN940_07831, BN940_17616), as in step 1 of module M00346.
(2) 5,10-Methylenetetrahydrofolate <=> 5,10-Methenyltetrahydrofolate. 5,10-Methylenetetrahydrofolate + NADP+ <=> 5,10-Methenyltetrahydrofolate + NADPH (R01220, EC 1.5.1.5). Catalysed by methylenetetrahydrofolate dehydrogenase (NADP+) / methenyltetrahydrofolate cyclohydrolase: BN940_09816.
(3) 5,10-Methenyltetrahydrofolate <=> 10-Formyltetrahydrofolate. 5,10-Methenyltetrahydrofolate + H2O <=> 10-Formyltetrahydrofolate + H+ (R01655, EC 3.5.4.9). Catalysed by methylenetetrahydrofolate dehydrogenase (NADP+) / methenyltetrahydrofolate cyclohydrolase: BN940_09816.
(4) 10-Formyltetrahydrofolate <=> Tetrahydrofolate. Reaction R00943. No gene is listed for this step.

[Assimilatory sulfate reduction, sulfate => H2S (module M00176, partly present)]
(1) Sulfate <=> Adenylyl sulfate. ATP + Sulfate <=> Diphosphate + Adenylyl sulfate (R00529, EC 2.7.7.4). Catalysed by sulfate adenylyltransferase subunit 1: BN940_03101; sulfate adenylyltransferase subunit 2: BN940_03096.
(2) Adenylyl sulfate <=> 3'-Phosphoadenylyl sulfate. Reaction R00509. No gene is listed for this step.
(3) 3'-Phosphoadenylyl sulfate <=> Sulfite. Thioredoxin + 3'-Phosphoadenylyl sulfate <=> Thioredoxin disulfide + Sulfite + Adenosine 3',5'-bisphosphate (R02021, EC 1.8.4.8). Catalysed by phosphoadenosine phosphosulfate reductase: BN940_03091.
(4) Sulfite <=> Hydrogen sulfide. Hydrogen sulfide + 3 NADP+ + 3 H2O <=> Sulfite + 3 NADPH + 3 H+ (R00858, EC 1.8.1.2). Catalysed by sulfite reductase (NADPH) flavoprotein alpha-component: BN940_04696, BN940_12931; sulfite reductase (NADPH) hemoprotein beta-component: BN940_04691.

[Isoleucine biosynthesis, pyruvate => 2-oxobutanoate (module M00535, partly present)]
(1) Pyruvate <=> (R)-2-Methylmalate. Reaction R07399. No gene is listed for this step.
(2) (R)-2-Methylmalate <=> 2-Methylmaleate. (R)-2-Methylmalate <=> 2-Methylmaleate + H2O (R03896, EC 4.2.1.35). Catalysed by 3-isopropylmalate/(R)-2-methylmalate dehydratase large subunit: BN940_09691; 3-isopropylmalate/(R)-2-methylmalate dehydratase small subunit: BN940_09696.
(3) 2-Methylmaleate <=> D-erythro-3-Methylmalate. 2-Methylmaleate + H2O <=> D-erythro-3-Methylmalate (R03898, EC 4.2.1.35). Catalysed by 3-isopropylmalate/(R)-2-methylmalate dehydratase large subunit: BN940_09691; 3-isopropylmalate/(R)-2-methylmalate dehydratase small subunit: BN940_09696.
(4) D-erythro-3-Methylmalate <=> 2-Oxobutanoate. 2-Oxobutanoate + CO2 + NADH + H+ <=> D-erythro-3-Methylmalate + NAD+ (R00994, EC 1.1.1.85). Catalysed by 3-isopropylmalate dehydrogenase: BN940_09701.

[Hydroxyproline degradation, trans-4-hydroxy-L-proline => 2-oxoglutarate (module M00948, partly present)]
(1) Hydroxyproline <=> cis-4-Hydroxy-D-proline (R03296, EC 5.1.1.8). Catalysed by 4-hydroxyproline epimerase: BN940_17211.
(2) cis-4-Hydroxy-D-proline <=> 1-Pyrroline-4-hydroxy-2-carboxylate. cis-4-Hydroxy-D-proline + Acceptor <=> 1-Pyrroline-4-hydroxy-2-carboxylate + Reduced acceptor (R11428, EC 1.5.99.-). Catalysed by D-hydroxyproline dehydrogenase subunit gamma: BN940_14516.
(3) 1-Pyrroline-4-hydroxy-2-carboxylate <=> 2,5-Dioxopentanoate. Reaction R02280. No gene is listed for this step.
(4) 2,5-Dioxopentanoate <=> 2-Oxoglutarate. 2,5-Dioxopentanoate + NADP+ + H2O <=> 2-Oxoglutarate + NADPH + H+ (R00264, EC 1.2.1.26, 1.2.1.3). Catalysed by aldehyde dehydrogenase (NAD+): BN940_01341; 2,5-dioxopentanoate dehydrogenase: BN940_03846, BN940_14371.

[Thiamine salvage pathway, HMP/HET => TMP (module M00899, partly present)]
(1) 5-(2-Hydroxyethyl)-4-methylthiazole <=> 4-Methyl-5-(2-phosphooxyethyl)thiazole. Reaction R04448. No gene is listed for this step.
(2) New starting compound: 4-Amino-5-hydroxymethyl-2-methylpyrimidine <=> 4-Amino-2-methyl-5-(phosphooxymethyl)pyrimidine. ATP + 4-Amino-5-hydroxymethyl-2-methylpyrimidine <=> ADP + 4-Amino-2-methyl-5-(phosphooxymethyl)pyrimidine (R03471, EC 2.7.1.49). Catalysed by hydroxymethylpyrimidine/phosphomethylpyrimidine kinase: BN940_03486, BN940_17811.
(3) 4-Amino-2-methyl-5-(phosphooxymethyl)pyrimidine <=> 4-Amino-5-hydroxymethyl-2-methylpyrimidine diphosphate. Reaction R04509 (BN940_03486, BN940_17811), as in step 7 of module M00127.
(4) 4-Amino-5-hydroxymethyl-2-methylpyrimidine diphosphate + 4-Methyl-5-(2-phosphooxyethyl)thiazole <=> Thiamin monophosphate. 4-Amino-5-hydroxymethyl-2-methylpyrimidine diphosphate + 4-Methyl-5-(2-phosphooxyethyl)thiazole <=> Diphosphate + Thiamin monophosphate (R03223, EC 2.5.1.3). Catalysed by thiamine-phosphate pyrophosphorylase: BN940_17816.

[C10-C20 isoprenoid biosynthesis, bacteria (module M00364, partly present)]
(1) Dimethylallyl diphosphate + Isopentenyl diphosphate <=> Geranyl diphosphate. Dimethylallyl diphosphate + Isopentenyl diphosphate <=> Diphosphate + Geranyl diphosphate (R01658, EC 2.5.1.1). Catalysed by farnesyl diphosphate synthase: BN940_12616.
(2) Geranyl diphosphate + Isopentenyl diphosphate <=> trans,trans-Farnesyl diphosphate. Geranyl diphosphate + Isopentenyl diphosphate <=> Diphosphate + trans,trans-Farnesyl diphosphate (R02003, EC 2.5.1.10). Catalysed by farnesyl diphosphate synthase: BN940_12616.
(3) trans,trans-Farnesyl diphosphate + Isopentenyl diphosphate <=> Geranylgeranyl diphosphate. Reaction R02061. No gene is listed for this step.

[Polyamine biosynthesis, arginine => agmatine => putrescine => spermidine (module M00133, partly present)]
(1) L-Arginine <=> Agmatine. L-Arginine <=> Agmatine + CO2 (R00566, EC 4.1.1.19). Catalysed by arginine decarboxylase: Arginine decarboxylase (BN940_15226).
(2) Agmatine <=> Putrescine. Reaction R01157. No gene is listed for this step.
(3) New starting compound: S-Adenosyl-L-methionine <=> S-Adenosylmethioninamine. Reaction R00178. No gene is listed for this step.
(4) S-Adenosylmethioninamine + Putrescine <=> Spermidine. S-Adenosylmethioninamine + Putrescine <=> 5'-Methylthioadenosine + Spermidine (R01920, EC 2.5.1.16). Catalysed by spermidine synthase: BN940_06866.

[Galactose degradation, Leloir pathway, galactose => alpha-D-glucose-1P (module M00632, partly present)]
(1) D-Galactose <=> alpha-D-Galactose (R10619, EC 5.1.3.3). Catalysed by aldose 1-epimerase: BN940_03851.
(2) alpha-D-Galactose <=> alpha-D-Galactose 1-phosphate. Reaction R01092. No gene is listed for this step.
(3) alpha-D-Galactose 1-phosphate + UDP-glucose <=> UDP-alpha-D-galactose + D-Glucose 1-phosphate. Reaction R00955. No gene is listed for this step.
(4) UDP-alpha-D-galactose <=> UDP-glucose. UDP-glucose <=> UDP-alpha-D-galactose (R00291, EC 5.1.3.2). Catalysed by UDP-glucose 4-epimerase: BN940_00161.

[GDP-DDmanHep biosynthesis, sedoheptulose-7P => GDP-DDmanHep (module M01028, partly present)]
(1) Sedoheptulose 7-phosphate <=> D-glycero-alpha-D-manno-Heptose 7-phosphate (R09769, EC 5.3.1.28). Catalysed by D-sedoheptulose 7-phosphate isomerase: BN940_03356.
(2) D-glycero-alpha-D-manno-Heptose 7-phosphate <=> D-glycero-alpha-D-manno-Heptose 1,7-bisphosphate. Reaction R09770. No gene is listed for this step.
(3) D-glycero-alpha-D-manno-Heptose 1,7-bisphosphate <=> D-glycero-alpha-D-manno-Heptose 1-phosphate. D-glycero-alpha-D-manno-Heptose 1,7-bisphosphate + H2O <=> D-glycero-alpha-D-manno-Heptose 1-phosphate + Orthophosphate (R09771, EC 3.1.3.83). Catalysed by D-glycero-D-manno-heptose 1,7-bisphosphate phosphatase: BN940_13441, BN940_16526.
(4) D-glycero-alpha-D-manno-Heptose 1-phosphate <=> GDP-D-glycero-alpha-D-manno-heptose. Reaction R09772. No gene is listed for this step.

[UDP-Xyl/L-Ara biosynthesis, UDP-Glc => UDP-Xyl => UDP-L-Ala (module M00997, partly present)]
(1) UDP-glucose <=> UDP-glucuronate. UDP-glucose + H2O + 2 NAD+ <=> UDP-glucuronate + 2 NADH + 2 H+ (R00286, EC 1.1.1.22). Catalysed by UDPglucose 6-dehydrogenase: BN940_13456, BN940_15006.
(2) UDP-glucuronate <=> UDP-D-xylose. UDP-glucuronate <=> UDP-D-xylose + CO2 (R01384, EC 4.1.1.35). Catalysed by UDP-glucuronate decarboxylase: BN940_13416.
(3) UDP-D-xylose <=> UDP-L-arabinose. Reaction R01473. No gene is listed for this step.

[Dimethylsulfoniopropionate (DMSP) degradation, demethylation pathway, DMSP => methanethiol (module M00990, partly present)]
(1) S,S-Dimethyl-beta-propiothetin <=> 3-(Methylthio)propanoate. Reaction R10333. No gene is listed for this step.
(2) 3-(Methylthio)propanoate <=> 3-(Methylthio)propanoyl-CoA. ATP + 3-(Methylthio)propanoate + CoA <=> AMP + Diphosphate + 3-(Methylthio)propanoyl-CoA (R10820, EC 6.2.1.44). Catalysed by 3-(methylthio)propionyl---CoA ligase: BN940_08691.
(3) 3-(Methylthio)propanoyl-CoA <=> 3-(Methylthio)acryloyl-CoA. 3-(Methylthio)propanoyl-CoA + Acceptor <=> 3-(Methylthio)acryloyl-CoA + Reduced acceptor (R11130, EC 1.3.99.41). Catalysed by 3-(methylsulfanyl)propanoyl-CoA dehydrogenase: BN940_07241, BN940_14641.
(4) 3-(Methylthio)acryloyl-CoA <=> Methanethiol + Acetaldehyde. Reaction R10936. No gene is listed for this step.

[Further reactions]
  3-Oxopropanoate <=> 3-Hydroxypropanoate. 3-Hydroxypropanoate + NADP+ <=> 3-Oxopropanoate + NADPH + H+ (R09289, EC 1.1.1.-). Catalysed by 3-hydroxy acid dehydrogenase / malonic semialdehyde reductase: BN940_07676.
  3-Hydroxypropionyl-CoA <=> Propenoyl-CoA. 3-Hydroxypropionyl-CoA <=> Propenoyl-CoA + H2O (R03045, EC 4.2.1.17). Catalysed by enoyl-CoA hydratase: BN940_17451; 3-hydroxyacyl-CoA dehydrogenase / enoyl-CoA hydratase / 3-hydroxybutyryl-CoA epimerase: BN940_00546, BN940_14026.
  (S)-Methylmalonyl-CoA <=> (R)-Methylmalonyl-CoA. (R)-Methylmalonyl-CoA <=> (S)-Methylmalonyl-CoA (R02765, EC 5.1.99.1). Catalysed by methylmalonyl-CoA/ethylmalonyl-CoA epimerase: BN940_05621.
  (3S)-Citramalyl-CoA <=> Acetyl-CoA + Pyruvate (R00237, EC 4.1.3.25). Catalysed by (S)-citramalyl-CoA lyase: BN940_16506.
  3-Oxo-OPC8-CoA <=> OPC6-CoA. OPC6-CoA + Acetyl-CoA <=> CoA + 3-Oxo-OPC8-CoA (R07891, EC 2.3.1.16). Catalysed by acetyl-CoA acyltransferase: BN940_00191.
  3-Oxo-OPC6-CoA <=> OPC4-CoA. OPC4-CoA + Acetyl-CoA <=> CoA + 3-Oxo-OPC6-CoA (R07895, EC 2.3.1.16). Catalysed by acetyl-CoA acyltransferase: BN940_00191.
  3-Oxo-OPC4-CoA <=> (+)-7-Isojasmonic acid CoA. (+)-7-Isojasmonic acid CoA + Acetyl-CoA <=> CoA + 3-Oxo-OPC4-CoA (R07899, EC 2.3.1.16). Catalysed by acetyl-CoA acyltransferase: BN940_00191.
  Acetoacetyl-CoA <=> (R)-3-Hydroxybutanoyl-CoA. (R)-3-Hydroxybutanoyl-CoA + NADP+ <=> Acetoacetyl-CoA + NADPH + H+ (R01977, EC 1.1.1.36). Catalysed by acetoacetyl-CoA reductase: BN940_12796, BN940_12866.
  (2S)-Ethylmalonyl-CoA <=> (2R)-Ethylmalonyl-CoA (R09979, EC 5.1.99.1). Catalysed by methylmalonyl-CoA/ethylmalonyl-CoA epimerase: BN940_05621.
  2-Oxoglutarate <=> L-Glutamate. L-Glutamate + NADP+ + H2O <=> 2-Oxoglutarate + Ammonia + NADPH + H+ (R00248, EC 1.4.1.13, 1.4.1.3, 1.4.1.4). Catalysed by glutamate dehydrogenase (NAD(P)+): NAD-specific glutamate dehydrogenase (BN940_03086); glutamate dehydrogenase (NADP+): BN940_08111; glutamate synthase (NADPH) large chain: BN940_00311; glutamate synthase (NADPH) small chain: BN940_00316.
  5'-Methylthioadenosine <=> 5-Methylthio-D-ribose. 5'-Methylthioadenosine + H2O <=> Adenine + 5-Methylthio-D-ribose (R01401, EC 3.2.2.9). Catalysed by adenosylhomocysteine nucleosidase: BN940_02661.
  5'-Methylthioadenosine <=> S-Methyl-5-thio-D-ribose 1-phosphate. 5'-Methylthioadenosine + Orthophosphate <=> Adenine + S-Methyl-5-thio-D-ribose 1-phosphate (R01402, EC 2.4.2.28). Catalysed by purine-nucleoside/S-methyl-5'-thioadenosine phosphorylase / adenosine deaminase: BN940_12806.
  4-Methylthio-2-oxobutanoic acid <=> L-Methionine. 4-Methylthio-2-oxobutanoic acid + L-Glutamate <=> L-Methionine + 2-Oxoglutarate (R07396, EC 2.6.1.57). Catalysed by aromatic-amino-acid transaminase: BN940_11181.
  Geranylgeranyl diphosphate <=> Prephytoene diphosphate. 2 Geranylgeranyl diphosphate <=> Diphosphate + Prephytoene diphosphate (R02065, EC 2.5.1.32). Catalysed by 15-cis-phytoene synthase: BN940_12461.
  Prephytoene diphosphate <=> 15-cis-Phytoene. Prephytoene diphosphate <=> Diphosphate + 15-cis-Phytoene (R04218, EC 2.5.1.32). Catalysed by 15-cis-phytoene synthase: BN940_12461.
  trans-Anhydromevalonate 5-phosphate <=> Isopentenyl phosphate. trans-Anhydromevalonate 5-phosphate <=> Isopentenyl phosphate + CO2 (R12895, EC 4.1.1.126). Catalysed by flavin prenyltransferase: BN940_03026.
  5-Oxopentanoate <=> Glutarate. 5-Oxopentanoate + NAD+ + H2O <=> Glutarate + NADH + H+ (R02401, EC 1.2.1.20). Catalysed by succinate-semialdehyde dehydrogenase / glutarate-semialdehyde dehydrogenase: BN940_03696, BN940_16451.
  Glutarate <=> Glutaryl-CoA. Glutarate + Succinyl-CoA <=> Glutaryl-CoA + Succinate (R13035, EC 2.8.3.-). Catalysed by glutaryl-CoA transferase: BN940_12946.
  Glutaryl-CoA <=> Crotonoyl-CoA. Glutaryl-CoA + Electron-transferring flavoprotein <=> Crotonoyl-CoA + Reduced electron-transferring flavoprotein + CO2 (R02488, EC 1.3.8.6). Catalysed by glutaryl-CoA dehydrogenase: BN940_12951.
  Chorismate <=> Isochorismate (R01717, EC 5.4.4.2). Catalysed by isochorismate synthase: BN940_00301.
  Delta1-Piperideine-2-carboxylate <=> L-Pipecolate. L-Pipecolate + NADP+ <=> Delta1-Piperideine-2-carboxylate + NADPH + H+ (R02203, EC 1.5.1.1). Catalysed by 1-piperideine-2-carboxylate/1-pyrroline-2-carboxylate reductase [NAD(P)H]: BN940_16136.
  L-2-Aminoadipate 6-semialdehyde <=> L-2-Aminoadipate (R13037). Catalysed by L-aminoadipate-semialdehyde dehydrogenase: BN940_16151.
  L-2-Aminoadipate <=> 2-Oxoadipate. L-2-Aminoadipate + 2-Oxoglutarate <=> 2-Oxoadipate + L-Glutamate (R01939, EC 2.6.1.39). Catalysed by 2-aminoadipate transaminase: BN940_01961.
  Hydrogenobyrinate a,c diamide <=> Cob(II)yrinate a,c diamide. Hydrogenobyrinate a,c diamide + Cobalt ion + ATP + H2O <=> Cob(II)yrinate a,c diamide + Orthophosphate + ADP + H+ (R05227, EC 6.6.1.2). Catalysed by cobaltochelatase CobN: BN940_01651, BN940_02216.
  2-Phosphoglycolate <=> Glycolate. 2-Phosphoglycolate + H2O <=> Glycolate + Orthophosphate (R01334, EC 3.1.3.18). Catalysed by phosphoglycolate phosphatase: BN940_05366, BN940_17301.
  Glycolate + Oxygen <=> Glyoxylate + Hydrogen peroxide (R00475, EC 1.1.3.15). Catalysed by glycolate dehydrogenase FAD-linked subunit: BN940_07456; glycolate dehydrogenase FAD-binding subunit: BN940_07461; glycolate dehydrogenase iron-sulfur subunit: BN940_07466.
  Glyoxylate + L-Glutamate <=> 2-Oxoglutarate + Glycine. Glycine + 2-Oxoglutarate <=> Glyoxylate + L-Glutamate (R00372, EC 2.6.1.-). Catalysed by 2-aminoadipate transaminase: BN940_01961.
  Glyoxylate <=> Glycine. L-Alanine + Glyoxylate <=> Pyruvate + Glycine (R00369, EC 2.6.1.-). Catalysed by 2-aminoadipate transaminase: BN940_01961.
  Hydroxypyruvate <=> D-Glycerate. D-Glycerate + NADP+ <=> Hydroxypyruvate + NADPH + H+ (R01392, EC 1.1.1.79, 1.1.1.81). Catalysed by glyoxylate/hydroxypyruvate reductase: BN940_07521.
  Demethylmenaquinol <=> Menaquinol. Demethylmenaquinol + S-Adenosyl-L-methionine <=> Menaquinol + S-Adenosyl-L-homocysteine (R09736, EC 2.1.1.163). Catalysed by demethylmenaquinone methyltransferase / 2-methoxy-6-polyprenyl-1,4-benzoquinol methylase: BN940_03456.
  Cob(II)yrinate a,c diamide <=> Adenosyl cobyrinate a,c diamide. 2 ATP + 2 Cob(II)yrinate a,c diamide + [Reduced NADPH---hemoprotein reductase] <=> 2 Triphosphate + 2 Adenosyl cobyrinate a,c diamide + [Oxidized NADPH---hemoprotein reductase] (R12184, EC 2.5.1.17). Catalysed by cob(I)alamin adenosyltransferase: BN940_02186.
  trans-Cinnamate <=> cis-3-(3-Carboxyethenyl)-3,5-cyclohexadiene-1,2-diol. trans-Cinnamate + Oxygen + NADH + H+ <=> cis-3-(3-Carboxyethenyl)-3,5-cyclohexadiene-1,2-diol + NAD+ (R06783, EC 1.14.12.19). Catalysed by 3-phenylpropionate/trans-cinnamate dioxygenase ferredoxin reductase component: BN940_14201.
  trans-3-Hydroxycinnamate <=> trans-2,3-Dihydroxycinnamate. trans-3-Hydroxycinnamate + Oxygen + NADH + H+ <=> trans-2,3-Dihydroxycinnamate + H2O + NAD+ (R06787, EC 1.14.13.127). Catalysed by 3-(3-hydroxy-phenyl)propionate hydroxylase: BN940_02586.
  p-Tolualdehyde <=> Toluate. p-Tolualdehyde + NADP+ + H2O <=> Toluate + NADPH + H+ (R05289, EC 1.2.1.28). Catalysed by benzaldehyde dehydrogenase (NAD): BN940_08601, BN940_18136.
  2-Methylbenzaldehyde <=> o-Toluate. 2-Methylbenzaldehyde + NADP+ + H2O <=> o-Toluate + NADPH + H+ (R05663, EC 1.2.1.28). Catalysed by benzaldehyde dehydrogenase (NAD): BN940_08601, BN940_18136.
  3-Methylbenzaldehyde <=> m-Methylbenzoate. 3-Methylbenzaldehyde + NADP+ + H2O <=> m-Methylbenzoate + NADPH + H+ (R05664, EC 1.2.1.28). Catalysed by benzaldehyde dehydrogenase (NAD): BN940_08601, BN940_18136.
  Anthraniloyl-CoA <=> 2-Methylquinolin-4-ol. Anthraniloyl-CoA + 2 Malonyl-CoA <=> 2-Methylquinolin-4-ol + 3 CO2 + 3 CoA (R12049, EC 2.3.1.-). Catalysed by acyl carrier protein: BN940_05421.
  Indoleglycerol phosphate <=> Indole. Indoleglycerol phosphate <=> Indole + D-Glyceraldehyde 3-phosphate (R02340, EC 4.2.1.20). Catalysed by tryptophan synthase alpha chain: BN940_05341; tryptophan synthase beta chain: BN940_05336, BN940_12251.
  L-2-Amino-6-oxoheptanedioate <=> meso-2,6-Diaminoheptanedioate. meso-2,6-Diaminoheptanedioate + NADP+ + H2O <=> L-2-Amino-6-oxoheptanedioate + Ammonia + NADPH + H+ (R02755, EC 1.4.1.16). Catalysed by diaminopimelate dehydrogenase: BN940_07121.
  Acetate <=> Acetyl-CoA. ATP + Acetate + CoA <=> AMP + Diphosphate + Acetyl-CoA (R00235, EC 6.2.1.1). Catalysed by acetyl-CoA synthetase: BN940_04501, BN940_05571.
  5,10-Methylenetetrahydrofolate <=> 5-Methyltetrahydrofolate. 5-Methyltetrahydrofolate + NAD+ <=> 5,10-Methylenetetrahydrofolate + NADH + H+ (R07168, EC 1.5.1.54). Catalysed by methylenetetrahydrofolate reductase (NADH): BN940_02396, BN940_04251.
  Thiamin monophosphate <=> Thiamine. Thiamin monophosphate + H2O <=> Thiamine + Orthophosphate (R02135, EC 3.1.3.100). Catalysed by ribosome biogenesis GTPase / thiamine phosphate phosphatase: BN940_07286.
  2-trans,6-trans-Farnesal <=> Farnesoic acid. 2-trans,6-trans-Farnesal + NAD+ + H2O <=> Farnesoic acid + NADH + H+ (R08146, EC 1.2.1.3). Catalysed by aldehyde dehydrogenase (NAD+): BN940_01341.
  N-Formimino-L-glutamate <=> L-Glutamate. N-Formimino-L-glutamate + H2O <=> L-Glutamate + Formamide (R02285, EC 3.5.3.8). Catalysed by formiminoglutamase: BN940_10216.
  Maleamate <=> Maleic acid. Maleic acid + Ammonia <=> Maleamate + H2O (R03540, EC 3.5.1.107). Catalysed by maleamate amidohydrolase: BN940_06141.
  L-Threonine <=> 2-Oxobutanoate. L-Threonine <=> 2-Oxobutanoate + Ammonia (R00996, EC 4.3.1.19). Catalysed by threonine dehydratase: BN940_03441.
  S-Adenosyl-L-homocysteine <=> S-Ribosyl-L-homocysteine. S-Adenosyl-L-homocysteine + H2O <=> S-Ribosyl-L-homocysteine + Adenine (R00194, EC 3.2.2.9). Catalysed by adenosylhomocysteine nucleosidase: BN940_02661.
  L-Serine <=> O-Acetyl-L-serine. L-Serine + Acetyl-CoA <=> O-Acetyl-L-serine + CoA (R00586, EC 2.3.1.30). Catalysed by serine O-acetyltransferase: BN940_04836.
  (2R)-3-Sulfolactate <=> 3-Sulfopyruvate. (2R)-3-Sulfolactate + NAD+ <=> 3-Sulfopyruvate + NADH + H+ (R07136, EC 1.1.1.37). Catalysed by malate dehydrogenase: BN940_13146.
